One subsystem of 1261057.4 (emmamglass/bacterialvaginosis_interactions), a genome-scale metabolic model of Gardnerella vaginalis JCP7275: 68 reactions.
The model file names no subsystems; reactions are grouped by the subsystem or pathway that their identifiers have in BiGG, VMH, KEGG or MetaCyc, so a group may be only a fragment of its pathway.

reaction | equation | compartment | EC | gene rule | PMID
Intracellular_FADH2_transport | FADH2 [extracellular] <=> FADH2 [cytosol] | several | - | - | -
Thiamine Diphosphate Transport (Plastidial Membrane) | TPP [extracellular] <=> TPP [cytosol] | several | - | - | -
Co(III) Reductase: S. oneidensis | methymenaquinol 7 [extracellular] + 2 Co3+ [extracellular] <=> methylmenaquinone 7 [cytosol] + 2 H+ [cytosol] + 2 Co2+ [cytosol] | several | - | - | -
citrate transport in via Co complex | H+ [extracellular] + Citrate [extracellular] + Co2+ [extracellular] <=> H+ [cytosol] + Citrate [cytosol] + Co2+ [cytosol] | several | - | - | -
Dicarboxylate/tricarboxylate carrier (oaa:cit) | Oxaloacetate [extracellular] + Citrate [extracellular] <=> Citrate [cytosol] + Oxaloacetate [cytosol] | several | - | - | -
malate/oxaloacetate shuttle | Oxaloacetate [extracellular] + L-Malate [extracellular] <=> Oxaloacetate [cytosol] + L-Malate [cytosol] | several | - | - | -
Tetrathionate Reductase | Tetrathionate [extracellular] + methymenaquinol 7 [extracellular] <=> 2 H2S2O3 [cytosol] + methylmenaquinone 7 [cytosol] | several | - | - | -
Trithionate Reductase | Trithionate [extracellular] + Ubiquinol-8 [extracellular] <=> Ubiquinone-8 [cytosol] + Sulfite [cytosol] + H2S2O3 [cytosol] | several | - | - | -
Fe (III) Reductase (methylmenaquinone 7: 2H per 2 e-) | 2 fe3 [extracellular] + methymenaquinol 7 [extracellular] <=> 2 H+ [cytosol] + 2 Fe2+ [cytosol] + methylmenaquinone 7 [cytosol] | several | - | - | -
Trans-Rxnavi-26524.Ce.Brachyexp.Cpd-8065_Cpd-8065 | H+ [extracellular] + Verbascose [extracellular] <=> Verbascose [cytosol] + H+ [cytosol] | several | - | - | -
LalaDgluMdapDala (pentapeptide) transport via diffusion (extracellular to periplasm) | L-alanine-D-glutamate-meso-2,6-diaminoheptanedioate-D-alanine [extracellular] <=> L-alanine-D-glutamate-meso-2,6-diaminoheptanedioate-D-alanine [cytosol] | several | - | - | -
- | Malonyl-CoA [extracellular] <=> Malonyl-CoA [cytosol] | several | - | - | -
all-trans-Octaprenyl diphosphate | Farnesylfarnesylgeraniol [extracellular] <=> Farnesylfarnesylgeraniol [cytosol] | several | - | - | -
oxygen transport via diffusion (extracellular to periplasm) | O2 [extracellular] <=> O2 [cytosol] | several | - | - | -
Transport of dethiobiotin, mitochondrial | Dethiobiotin [extracellular] <=> Dethiobiotin [cytosol] | several | - | - | -
farnesyl diphosphate transport (mitochondrial) | Farnesyldiphosphate [extracellular] <=> Farnesyldiphosphate [cytosol] | several | - | - | -
Dipeptide transport (ala-leu) | L-ala-L-leu [extracellular] <=> L-ala-L-leu [cytosol] | several | - | - | -
3-Methyl-2-oxopentanoate transport, diffusion, mitochondrial | 3MOP [extracellular] <=> 3MOP [cytosol] | several | - | - | -
Dihydropteroate mitochondrial transport via diffusion | Dihydropteroate [extracellular] <=> Dihydropteroate [cytosol] | several | - | - | -
Chloride/Proton Antiport | 2 Cl- [extracellular] + H+ [extracellular] <=> H+ [cytosol] + 2 Cl- [cytosol] | several | - | - | -
dAMP transport via diffusion (extracellular to periplasm) | dAMP [extracellular] <=> dAMP [cytosol] | several | - | - | -
manganese transport in via proton symport | Mn2+ [extracellular] + H+ [extracellular] <=> Mn2+ [cytosol] + H+ [cytosol] | several | 2.A.55.-.- | - | -
Dipeptide transport (met-ala) | L-met-L-ala [extracellular] <=> L-met-L-ala [cytosol] | several | - | - | -
Fructoselysine transport via proton symport (periplasm) | fructoselysine [extracellular] + H+ [extracellular] <=> fructoselysine [cytosol] + H+ [cytosol] | several | - | - | -
5-Methyltetrahydrofolate transport via diffusion | 5-Methyltetrahydrofolate [extracellular] <=> 5-Methyltetrahydrofolate [cytosol] | several | - | - | -
UTP/UMP antiport | UTP [extracellular] + 2 H+ [extracellular] + UMP [extracellular] <=> UTP [cytosol] + 2 H+ [cytosol] + UMP [cytosol] | several | - | - | -
sphinganine 1-phosphate endoplasmic reticular transport | Sphinganine 1-phosphate [extracellular] <=> Sphinganine 1-phosphate [cytosol] | several | - | - | -
fatty acid peroxisomal transport | tetracosanoate [extracellular] <=> tetracosanoate [cytosol] | several | - | - | -
Dipeptide transport (ala-gln) | L-ala-L-gln [extracellular] <=> L-ala-L-gln [cytosol] | several | - | - | -
prephenate transport | Prephenate [extracellular] <=> Prephenate [cytosol] | several | - | - | -
calcium transport in/out via proton antiporter | Ca2+ [extracellular] + H+ [extracellular] <=> Ca2+ [cytosol] + H+ [cytosol] | several | 2.A.19.-.- | - | -
uracil transport via diffusion (extracellular to periplasm) | Uracil [extracellular] <=> Uracil [cytosol] | several | - | - | -
D-alanyl-D-alanine (DalaDala) transport via diffusion (extracellular to periplasm) | Ala-Ala [extracellular] <=> Ala-Ala [cytosol] | several | - | - | -
UDP-N-acetyl-D-glucosamine transport via diffusion (extracellular to periplasm) | UDP-N-acetylglucosamine [extracellular] <=> UDP-N-acetylglucosamine [cytosol] | several | - | - | -
magnesium (Mg+2) transport in/out via proton antiport (periplasm) | 2 H+ [extracellular] + Mg [extracellular] <=> 2 H+ [cytosol] + Mg [cytosol] | several | - | - | -
sulfate transport via sodium symport | Sulfate [extracellular] + 2 Na+ [extracellular] <=> 2 Na+ [cytosol] + Sulfate [cytosol] | several | - | - | -
catechol transport via diffusion ( periplasm) | Catechol [extracellular] <=> Catechol [cytosol] | several | - | - | -
TRANS-RXN0-478.cp | H2O [extracellular] + Selenate [extracellular] + ATP [cytosol] <=> ADP [cytosol] + Phosphate [cytosol] + H+ [cytosol] + Selenate [cytosol] | several | - | - | -
TRANS-RXN0-479.cp | Selenite [extracellular] + H2O [extracellular] + ATP [cytosol] <=> ADP [cytosol] + Phosphate [cytosol] + H+ [cytosol] + Selenite [cytosol] | several | - | - | -
Quinolinate reversible mitochondrial transport | Quinolinate [extracellular] <=> Quinolinate [cytosol] | several | - | - | -
L-Prolinylglycine transport via diffusion (extracellular to periplasm) | L-Prolinylglycine [extracellular] <=> L-Prolinylglycine [cytosol] | several | - | - | -
fatty acid peroxisomal transport via ABC system | Tetradecenoyl-CoA [extracellular] + H2O [extracellular] + ATP [cytosol] <=> ADP [cytosol] + Phosphate [cytosol] + H+ [cytosol] + Tetradecenoyl-CoA [cytosol] | several | - | - | -
T4HCINNM transport via diffusion (extracellular to periplasm) | 4-Coumarate [extracellular] <=> 4-Coumarate [cytosol] | several | - | - | -
TRANS-RXN0-480.cp | Selenocysteine [extracellular] <=> Selenocysteine [cytosol] | several | - | - | -
Dipeptide transport (ala-his) | L-ala-L-his [extracellular] <=> L-ala-L-his [cytosol] | several | - | - | -
3-methyl-2-oxobutanoate transport, diffusion, mitochondrial | 3-Methyl-2-oxobutanoate [extracellular] <=> 3-Methyl-2-oxobutanoate [cytosol] | several | - | - | -
hydroxymethyldihydropterin transport | 6-hydroxymethyl dihydropterin [extracellular] <=> 6-hydroxymethyl dihydropterin [cytosol] | several | - | - | -
Cotransport of L-cysteine and H+ | 2 H+ [extracellular] + 2 L-Cysteine [extracellular] <=> 2 H+ [cytosol] + 2 L-Cysteine [cytosol] | several | - | - | -
Nitrogen exchange, diffusion | N2 [extracellular] <=> N2 [cytosol] | several | - | - | -
Trans-Rxnbwi-115637.Ce.Maizeexp.Tyr_Tyr | L-Tyrosine [extracellular] + H+ [extracellular] <=> H+ [cytosol] + L-Tyrosine [cytosol] | several | 2.A.3.1.- | - | -
Cotransport of L-histidine and H+ | 2 H+ [extracellular] + 2 L-Histidine [extracellular] <=> 2 H+ [cytosol] + 2 L-Histidine [cytosol] | several | - | - | -
aspartate-glutamate peroxisomal shuttle | L-Glutamate [extracellular] + L-Aspartate [extracellular] <=> L-Glutamate [cytosol] + L-Aspartate [cytosol] | several | - | - | -
- | L-Glutamate [extracellular] + L-Proline [extracellular] <=> L-Glutamate [cytosol] + L-Proline [cytosol] | several | - | - | -
sodium independent glutamine/arginine exchange | L-Arginine [extracellular] + L-Glutamine [extracellular] <=> L-Arginine [cytosol] + L-Glutamine [cytosol] | several | - | - | -
Cotransport of L-methionine and H+ | 2 L-Methionine [extracellular] + 2 H+ [extracellular] <=> 2 L-Methionine [cytosol] + 2 H+ [cytosol] | several | - | - | -
Cotransport of L-leucine and H+ | 2 H+ [extracellular] + 2 L-Leucine [extracellular] <=> 2 H+ [cytosol] + 2 L-Leucine [cytosol] | several | - | - | -
Trans-Rxnbwi-115362.Ce.Maizeexp.Asn_Asn | L-Asparagine [extracellular] <=> L-Asparagine [cytosol] | several | - | - | -
Cotransport of L-serine and H+ | 2 L-Serine [extracellular] + 2 H+ [extracellular] <=> 2 L-Serine [cytosol] + 2 H+ [cytosol] | several | - | - | -
Cotransport of L-alanine and H+ | 2 L-Alanine [extracellular] + 2 H+ [extracellular] <=> 2 L-Alanine [cytosol] + 2 H+ [cytosol] | several | - | - | -
Cotransport of L-phenylalanine and H+ | 2 L-Phenylalanine [extracellular] + 2 H+ [extracellular] <=> 2 L-Phenylalanine [cytosol] + 2 H+ [cytosol] | several | - | - | -
L-Isoleucine Transport In Via Sodium Symport | L-Isoleucine [extracellular] + Na+ [extracellular] <=> L-Isoleucine [cytosol] + Na+ [cytosol] | several | - | - | -
L-Lysine Transport Out Via Proton Antiport Reversible | L-Lysine [extracellular] + H+ [extracellular] <=> L-Lysine [cytosol] + H+ [cytosol] | several | - | - | -
Cotransport of L-glycine and H+ | 2 Glycine [extracellular] + 2 H+ [extracellular] <=> 2 Glycine [cytosol] + 2 H+ [cytosol] | several | - | - | -
D-glucose transport via PEP:Pyr PTS (periplasm) | D-Glucose [extracellular] + Phosphoenolpyruvate [cytosol] => Pyruvate [cytosol] + D-glucose-6-phosphate [cytosol] | several | - | - | -
tryptophan uptake | L-Tryptophan [extracellular] <=> L-Tryptophan [cytosol] | several | - | - | -
L-Valine Transport In Via Sodium Symport | L-Valine [extracellular] + Na+ [extracellular] <=> L-Valine [cytosol] + Na+ [cytosol] | several | - | - | -
Ferric Iron Updtake (Oxidizing), Plasma Membrane | O2 [extracellular] + 4 H+ [extracellular] + 4 Fe2+ [extracellular] <=> 2 H2O [cytosol] + 4 fe3 [cytosol] | several | - | - | -
L-threonine transport via diffusion (extracellular to periplasm) | L-Threonine [extracellular] <=> L-Threonine [cytosol] | several | - | - | -

Subsystem: Transport